Membrane Lipid Metabolism in an organism or community that the file does not name
Subsystem of GCF_022693525.1 (pascalaldo/bigg_models_data), a genome-scale metabolic model of an organism or community that the file does not name. It holds 7 reactions and 11 genes.
The model file names no subsystems; reactions are grouped by the subsystem or pathway that their identifiers have in BiGG, VMH, KEGG or MetaCyc, so a group may be only a fragment of its pathway.

1. Acetyl-CoA C-acetyltransferase (ACACT1r), EC 2.3.1.9
   2 Acetyl-CoA ⇌ Acetoacetyl-CoA + Coenzyme A  (cytosol)
   Genes: CLOINNGCF_022693525_20440 or CLOINNGCF_022693525_20445

2. Acetyl-CoA carboxylase (ACCOAC), EC 6.4.1.2
   Acetyl-CoA + ATP + Bicarbonate → ADP + H+ + Malonyl CoA + Phosphate  (cytosol)
   Genes: CLOINNGCF_022693525_15610 or CLOINNGCF_022693525_15615 or (CLOINNGCF_022693525_15610 and CLOINNGCF_022693525_15625) or (CLOINNGCF_022693525_15615 and CLOINNGCF_022693525_15625) or (CLOINNGCF_022693525_15620 and CLOINNGCF_022693525_15625) or (CLOINNGCF_022693525_15610 and CLOINNGCF_022693525_15615 and CLOINNGCF_022693525_15620) or (CLOINNGCF_022693525_08090 and CLOINNGCF_022693525_15610 and CLOINNGCF_022693525_15615 and CLOINNGCF_022693525_15620) or (CLOINNGCF_022693525_08090 and CLOINNGCF_022693525_15615 and CLOINNGCF_022693525_15620 and CLOINNGCF_022693525_15625) or (CLOINNGCF_022693525_15610 and CLOINNGCF_022693525_15615 and CLOINNGCF_022693525_15620 and CLOINNGCF_022693525_15625)

3. Acyl-CoA dehydrogenase (butanoyl-CoA) (ACOAD1fr)
   Crotonoyl-CoA + Flavin adenine dinucleotide reduced → Butanoyl-CoA + Flavin adenine dinucleotide oxidized  (cytosol)
   Genes: CLOINNGCF_022693525_20450 or CLOINNGCF_022693525_20455 or CLOINNGCF_022693525_20460

4. Acyl-CoA dehydrogenase (tetradecanoyl-CoA) (ACOAD6f), EC 1.3.3.6, 1.3.8.7, 1.3.8.8, 1.3.8.9, 1.3.99.-, 1.3.99.3
   Flavin adenine dinucleotide oxidized + Tetradecanoyl-CoA (n-C14:0CoA) ⇌ Flavin adenine dinucleotide reduced + Trans-Tetradec-2-enoyl-CoA  (cytosol)

5. 3-hydroxyacyl-CoA dehydrogenase (acetoacetyl-CoA) (HACD1i), EC 1.1.1.35
   (S)-3-Hydroxybutanoyl-CoA + Nicotinamide adenine dinucleotide → Acetoacetyl-CoA + H+ + Nicotinamide adenine dinucleotide - reduced  (cytosol)
   Genes: CLOINNGCF_022693525_20465

6. 3-hydroxyacyl-CoA dehydrogenase (3-oxodecanoyl-CoA) (HACD4), EC 1.1.1.211, 1.1.1.35
   3-Oxodecanoyl-CoA + H+ + Nicotinamide adenine dinucleotide - reduced ⇌ (S)-3-Hydroxydecanoyl-CoA + Nicotinamide adenine dinucleotide  (cytosol)

7. 3-hydroxyacyl-CoA dehydratase (3-hydroxydecanoyl-CoA) (ECOAH4), EC 4.2.1.17, 4.2.1.74
   (S)-3-Hydroxydecanoyl-CoA ⇌ Trans-Dec-2-enoyl-CoA + H2O  (cytosol)

Genes: CLOINNGCF_022693525_20440, CLOINNGCF_022693525_20445, CLOINNGCF_022693525_15610, CLOINNGCF_022693525_15615, CLOINNGCF_022693525_15625, CLOINNGCF_022693525_15620, CLOINNGCF_022693525_08090, CLOINNGCF_022693525_20450, CLOINNGCF_022693525_20455, CLOINNGCF_022693525_20460, CLOINNGCF_022693525_20465